Phosphatidylinositol signaling system in Yarrowia lipolytica
Subsystem of v4.1.2 (Halion1/dFBA-Y.lipo), a genome-scale metabolic model of Yarrowia lipolytica. It holds 25 reactions and 8 genes.

- 4-diphospho-1D-myo-inositol pentakisphosphate + ATP + 2 H+ => 4,5-bis(diphospho)-1D-myo-inositol tetrakisphosphate + ADP + H2O in the cytoplasm. 4PP-IP5 pyrophosphorylation to 4,5-PP2-IP4 (EC 2.7.4.21), encoded by YALI0F14025g. PMID 17412958. Reaction included due to orthology with S. cerevisiae gene, added by getModelFromHomology
- ATP + H+ + myo-inositol hexakisphosphate => 5-diphospho-1D-myo-inositol pentakisphosphate + ADP in the cytoplasm. 5-diphosphoinositol-1,2,3,4,6-pentakisphosphate synthase (EC 2.7.4.21), encoded by YALI0F14025g. PMID 11956213. Reaction included due to orthology with S. cerevisiae gene, added by getModelFromHomology
- 6-diphospho-1D-myo-inositol pentakisphosphate + ATP + 2 H+ => 5,6-bis(diphospho)-1D-myo-inositol tetrakisphosphate + ADP + H2O in the cytoplasm. 6PP-IP5 pyrophosphorylation to 5,6-PP2-IP4 (EC 2.7.4.21), encoded by YALI0F14025g. PMID 17412958. Reaction included due to orthology with S. cerevisiae gene, added by getModelFromHomology
- ATP + 5 H+ + myo-inositol 1,3,4,5,6-pentakisphosphate + 2 phosphate => 5,6-bis(diphospho)-1D-myo-inositol tetrakisphosphate + ADP + 2 H2O in the cytoplasm. diphosphoinositol-1,3,4,6-tetrakisphosphate synthase (EC 2.7.4.21), encoded by YALI0F14025g. PMID 11956213. Reaction included due to orthology with S. cerevisiae gene, added by getModelFromHomology
- 1D-myo-inositol 1-phosphate + H2O => myo-inositol + phosphate in the cytoplasm. myo-inositol 1-phosphatase (EC 3.1.3.25), encoded by YALI0D04378g. PMID 10844654. Reaction included due to orthology and bidirectional BLAST with S. cerevisiae gene, added by getModelFromHomology
- H2O + 1-phosphatidyl-1D-myo-inositol 4,5-bisphosphate => H+ + 1D-myo-inositol 1,4,5-trisphosphate + diglyceride in the cytoplasm. PI 4,5-P2 phospholipase C (EC 3.1.4.11), encoded by YALI0C04180g. PMID 17382260. Reaction included due to bidirectional BLAST with S. cerevisiae gene, collapsed lipid metabolism
- H2O + 1-phosphatidyl-1D-myo-inositol 4,5-bisphosphate => 1D-myo-inositol 1,4,5-trisphosphate + H+ + diglyceride in the nucleus. PI 4,5-P2 phospholipase C (EC 3.1.4.11), encoded by YALI0C04180g. PMID 17382260. Reaction included due to bidirectional BLAST with S. cerevisiae gene, collapsed lipid metabolism
- 1D-myo-inositol 1,4,5-trisphosphate + ATP + H+ => 1D-myo-inositol 1,4,5,6-tetrakisphosphate + ADP in the nucleus. inositol-1,4,5-triphosphate 6-kinase, nucleus (EC 2.7.1.151), encoded by YALI0B11286g. PMID 11956213. Reaction included due to orthology with S. cerevisiae gene, added by getModelFromHomology
- 1D-myo-inositol 1,4,5,6-tetrakisphosphate + ATP + H+ => ADP + myo-inositol 1,3,4,5,6-pentakisphosphate in the nucleus. inositol-1,4,5,6- tetrakisphosphate 3-kinase, nucleus (EC 2.7.1.151), encoded by YALI0B11286g. PMID 11956213. Reaction included due to orthology with S. cerevisiae gene, added by getModelFromHomology
- ATP + H+ + myo-inositol 1,3,4,5,6-pentakisphosphate => ADP + myo-inositol hexakisphosphate in the nucleus. inositol-1,3,4,5,6-pentakisphosphate 2-kinase (EC 2.7.1.158), encoded by YALI0E07161g. PMID 10960485. Reaction curated in iYali4.0
- 1D-myo-inositol 1,4,5-trisphosphate + ATP + H+ => 1D-myo-inositol 1,3,4,5-tetrakisphosphate + ADP in the nucleus. inositol-1,4,5-trisphosphate 3-kinase, nucleus (EC 2.7.1.151), encoded by YALI0B11286g. PMID 11956213. Reaction included due to orthology with S. cerevisiae gene, added by getModelFromHomology
- 1D-myo-inositol 1,3,4,5-tetrakisphosphate + ATP + H+ => ADP + myo-inositol 1,3,4,5,6-pentakisphosphate in the nucleus. inositol-1,3,4,5-triphosphate 6-kinase, nucleus (EC 2.7.1.151), encoded by YALI0B11286g. PMID 11956213. Reaction included due to orthology with S. cerevisiae gene, added by getModelFromHomology
- H2O + 1-phosphatidyl-1D-myo-inositol 3-phosphate => phosphate + 1-phosphatidyl-1D-myo-inositol in the endoplasmic reticulum membrane. PI 3-P phosphatase (EC 3.1.3.-), encoded by YALI0D05995g. PMID 22345606. Reaction included due to bidirectional BLAST with S. cerevisiae gene, collapsed lipid metabolism
- H2O + 1-phosphatidyl-1D-myo-inositol 3-phosphate => phosphate + 1-phosphatidyl-1D-myo-inositol in the Golgi membrane. PI 3-P phosphatase (EC 3.1.3.-), encoded by YALI0D05995g. PMID 22345606. Reaction included due to bidirectional BLAST with S. cerevisiae gene, collapsed lipid metabolism
- H2O + 1-phosphatidyl-1D-myo-inositol 4-phosphate => phosphate + 1-phosphatidyl-1D-myo-inositol in the Golgi membrane. PI 4-P phosphatase (EC 3.1.3.-), encoded by YALI0D05995g. PMID 22345606. Reaction included due to bidirectional BLAST with S. cerevisiae gene, collapsed lipid metabolism
- H2O + 1-phosphatidyl-1D-myo-inositol 3,5-bisphosphate => phosphate + 1-phosphatidyl-1D-myo-inositol 3-phosphate in the cell envelope. PI 3,5-P2 phosphatase (EC 3.1.3.-, 3.1.3.36), encoded by YALI0D06413g. PMID 22345606. Reaction included due to bidirectional BLAST with S. cerevisiae gene, collapsed lipid metabolism
- H2O + 1-phosphatidyl-1D-myo-inositol 3-phosphate => phosphate + 1-phosphatidyl-1D-myo-inositol in the cell envelope. PI 3-P phosphatase (EC 3.1.3.-, 3.1.3.36), encoded by YALI0D06413g. PMID 22345606. Reaction included due to bidirectional BLAST with S. cerevisiae gene, collapsed lipid metabolism
- H2O + 1-phosphatidyl-1D-myo-inositol 3,5-bisphosphate => phosphate + 1-phosphatidyl-1D-myo-inositol 3-phosphate in the cytoplasm. PI 3,5-P2 phosphatase (EC 3.1.3.-, 3.1.3.36), encoded by YALI0D06413g. PMID 22345606. Reaction included due to bidirectional BLAST with S. cerevisiae gene, collapsed lipid metabolism
- H2O + 1-phosphatidyl-1D-myo-inositol 3-phosphate => phosphate + 1-phosphatidyl-1D-myo-inositol in the cytoplasm. PI 3-P phosphatase (EC 3.1.3.-, 3.1.3.36, 3.1.3.64), encoded by YALI0D06413g. PMID 22345606. Reaction included due to bidirectional BLAST with S. cerevisiae gene, collapsed lipid metabolism
- H2O + 1-phosphatidyl-1D-myo-inositol 4,5-bisphosphate => phosphate + 1-phosphatidyl-1D-myo-inositol 4-phosphate in the cell envelope. PI 4,5-P2 phosphatase (EC 3.1.3.-, 3.1.3.36), encoded by YALI0D06413g. PMID 22345606. Reaction included due to bidirectional BLAST with S. cerevisiae gene, collapsed lipid metabolism
- H2O + 1-phosphatidyl-1D-myo-inositol 4-phosphate => phosphate + 1-phosphatidyl-1D-myo-inositol in the cell envelope. PI 4-P phosphatase (EC 3.1.3.-, 3.1.3.36), encoded by YALI0D06413g. PMID 22345606. Reaction included due to bidirectional BLAST with S. cerevisiae gene, collapsed lipid metabolism
- H2O + 1-phosphatidyl-1D-myo-inositol 4,5-bisphosphate => phosphate + 1-phosphatidyl-1D-myo-inositol 4-phosphate in the cytoplasm. PI 4,5-P2 phosphatase (EC 3.1.3.-, 3.1.3.36), encoded by YALI0D06413g. PMID 22345606. Reaction included due to bidirectional BLAST with S. cerevisiae gene, collapsed lipid metabolism
- H2O + 1-phosphatidyl-1D-myo-inositol 4-phosphate => phosphate + 1-phosphatidyl-1D-myo-inositol in the cytoplasm. PI 4-P phosphatase (EC 3.1.3.-, 3.1.3.36), encoded by YALI0D06413g. PMID 22345606. Reaction included due to bidirectional BLAST with S. cerevisiae gene, collapsed lipid metabolism
- H2O + 1-phosphatidyl-1D-myo-inositol 4,5-bisphosphate => phosphate + 1-phosphatidyl-1D-myo-inositol 4-phosphate in the endoplasmic reticulum membrane. PI 4,5-P2 phosphatase (EC 3.1.3.36), encoded by YALI0F12177g. PMID 22345606. Reaction included due to bidirectional BLAST with S. cerevisiae gene, collapsed lipid metabolism
- H2O + 1-phosphatidyl-1D-myo-inositol 4-phosphate => phosphate + 1-phosphatidyl-1D-myo-inositol in the endoplasmic reticulum membrane. PI 4-P phosphatase (EC 3.1.3.-), encoded by YALI0D05995g. PMID 22345606. Reaction included due to bidirectional BLAST with S. cerevisiae gene, collapsed lipid metabolism